D-Alanine metabolism in Spiribacter salinus M19-40
Subsystem of KBase model GCF_000319575.2, a genome-scale metabolic model of Spiribacter salinus M19-40. It holds 3 reactions and 2 genes.
The model file names no subsystems; reactions are grouped by the subsystem or pathway that their identifiers have in BiGG, VMH, KEGG or MetaCyc, so a group may be only a fragment of its pathway.

- L-Alanine <-> D-Alanine in the cytosol. alanine racemase (EC 5.1.1.1), encoded by SPISAL_RS02810.
- 2-Oxoglutarate + D-Alanine <-> Pyruvate + D-Glutamate in the cytosol. D-Alanine:2-oxoglutarate aminotransferase (EC 2.6.1.21), encoded by SPISAL_RS06290.
- ATP + 2 D-Alanine -> ADP + Phosphate + H+ + Ala-Ala in the cytosol. D-AlanineD-Alanine ligase (ADP-forming) (EC 6.3.2.4), no gene assigned.

Genes: SPISAL_RS06290, SPISAL_RS02810